Central Metabolism in an organism or community that the file does not name
Subsystem of updated_calvin_cycle (AzizBenA/iABA974_SoF1_GEM), a genome-scale metabolic model of an organism or community that the file does not name. It holds 6 reactions and 7 genes.
The model file names no subsystems; reactions are grouped by the subsystem or pathway that their identifiers have in BiGG, VMH, KEGG or MetaCyc, so a group may be only a fragment of its pathway.

reaction | equation | compartment | EC | gene rule | PMID
13PPDH: 1,3-propanediol dehydrogenase | 3-Hydroxypropanal + H+ + NADH <-> 1,3-Propanediol + NAD+ | cytosol | 1.1.1.202 | AAFOLC_10300 | -
INS2D: Inositol 2-dehydrogenase | Myo-Inositol + NAD+ -> 2-Inosose + H+ + NADH | cytosol | 1.1.1.18 | AAFOLC_06480 | -
OCOAT1: 3-oxoacid CoA-transferase (Succinyl-CoA: acetoacetate) | Acetoacetate + Succinyl-CoA <-> Acetoacetyl-CoA + Succinate | cytosol | 2.8.3.5 | AAFOLC_03745 or AAFOLC_20945 or (AAFOLC_03745 and AAFOLC_03750) | -
PPDK: Pyruvate,phosphate dikinase. | ATP + Phosphate + Pyruvate -> AMP + H+ + Phosphoenolpyruvate + Diphosphate | cytosol | 2.7.9.1 | AAFOLC_20395 | -
VACOAI: Vinylacetyl-CoA Delta-isomerase | Vinylacetyl-CoA <-> Crotonoyl-CoA | cytosol | 5.3.3.3 | - | -
RBPC: Ribulose-bisphosphate carboxylase | CO2 + H2O + D-Ribulose 1,5-bisphosphate <-> 2 3-Phospho-D-glycerate + 2 H+ | cytosol | 4.1.1.39 | AAFOLC_04170 | -